S-methyl-5-thio-alpha-D-ribose 1-phosphate degradation II in an organism or community that the file does not name
Subsystem of SRR22360822_bin.19 (ParkinsonLab/Chicken_microbiome), a genome-scale metabolic model of an organism or community that the file does not name. It holds 5 reactions and 3 genes.

- MTTL + O-Acetyl-L-homoserine -> H+ + Acetate + L-Methionine in the cytosol. O-acetyl-L-homoserine:methanethiol 3-amino-3-carboxypropyltransferase (EC 2.5.1.49), encoded by k141_76416_1820_579.
- O-Acetyl-L-homoserine + H2S -> Acetate + Homocysteine in the cytosol. O-acetyl-L-homoserine:hydrogen sulfide S-(3-amino-3-carboxypropyl)transferase (EC 2.5.1.49), encoded by k141_76416_1820_579.
- methylthioribose-1-phosphate <-> methylthioribulose-1-phosphate in the cytosol. 5-Methylthio-5-deoxy-D-ribose-1-phosphate ketol-isomerase (EC 5.3.1.23), encoded by k141_162917_8793_9815.
- O-Acetyl-L-serine + H2S2O3 + trdrd -> H+ + Acetate + L-Cysteine + trdox + Sulfite in the cytosol. O3-acetyl-L-serine:thiosulfate 2-amino-2-carboxyethyltransferase (reducing, L-cysteine-forming) (EC 2.5.1.49), encoded by k141_31199_6089_5172 or k141_76416_1820_579.
- 5-Deoxyribose-1-phosphate <-> 5-deoxy-D-ribulose-1-phosphate-c0 in the cytosol. S-methyl-5-thioribose-1-phosphate isomerase (EC 5.3.1.23), encoded by k141_162917_8793_9815.

Genes: k141_76416_1820_579, k141_162917_8793_9815, k141_31199_6089_5172